SRR9222088.asm1 (Gibbons-Lab/2021_microbiome_course_data): Starch and sucrose metabolism
Organism: an organism or community that the file does not name
4 reactions and 1 gene.
The model file names no subsystems; reactions are grouped by the subsystem or pathway that their identifiers have in BiGG, VMH, KEGG or MetaCyc, so a group may be only a fragment of its pathway.

reaction | equation | compartment | EC | gene rule | PMID
Beta-glucosidase | Cellobiose + H2O <=> 2 D-Glucose | cytosol | 3.2.1.21, 3.2.1.74 | - | -
Maltose 6  phosphate glucosidase | H2O + Maltose 6'-phosphate <=> D-Glucose 6-phosphate + D-Glucose | cytosol | 3.2.1.122 | - | -
FFSD_2 | H2O + Sucrose 6-phosphate => Beta-D-fructose + D-Glucose 6-phosphate | cytosol | - | - | -
MNXR86162 | Maltose + Phosphate => H2O + Maltose 6'-phosphate | cytosol | - | k141_291_24 | -